Cardiolipin Biosynthesis CL(16:0/20:2(11Z,14Z)/14:0/20:3(11Z,14Z,17Z)) (SMP0206998)

Organism: Homo sapiens
Category: Metabolite Pathway / Metabolic

Reactions among these elements
1. Dihydroxyacetone phosphate + NADH => Glycerol 3-phosphate + NAD; catalyst: Glycerol-3-phosphate dehydrogenase [NAD(+)], cytoplasmic (GPD1)
2. LysoPA(16:0/0:0) + Eicosadienoyl-CoA => Coenzyme A + PA(16:0/20:2(11Z,14Z)); catalyst: 1-Acyl-sn-glycerol-3-phosphate acyltransferase epsilon

Proteins
Glycerol-3-phosphate dehydrogenase [NAD(+)], cytoplasmic (GPD1, P21695); 1-Acyl-sn-glycerol-3-phosphate acyltransferase epsilon (AGPAT5, Q9NUQ2); Phosphatidate cytidylyltransferase 2 (CDS2, O95674); CDP-diacylglycerol--glycerol-3-phosphate 3-phosphatidyltransferase, mitochondrial (PGS1, Q32NB8); Phosphatidylglycerophosphatase and protein-tyrosine phosphatase 1 (PTPMT1, Q8WUK0); Cardiolipin synthase (CRLS1, Q9UJA2); Glycerol-3-phosphate acyltransferase

Genes in the diagram
GPAM

Metabolites
Coenzyme A; Cytidine monophosphate; Cytidine triphosphate; Dihydroxyacetone phosphate; Eicosadienoyl-CoA; Glycerol 3-phosphate; Hydrogen Ion; LysoPA(16:0/0:0); NAD; NADH; PA(16:0/20:2(11Z,14Z)); PG(16:0/16:0); Phosphate; Pyrophosphate; Water

Summary
Cardiolipin (CL) is an important component of the inner mitochondrial membrane where it constitutes about 20% of the total lipid composition. It is essential for the optimal function of numerous enzymes that are involved in mitochondrial energy metabolism (Wikipedia). Cardiolipin biosynthesis occurs mainly in the mitochondria, but there also exists an alternative synthesis route for CDP-diacylglycerol that takes place in the endoplasmic reticulum. This second route may supplement this pathway. All membrane-localized enzymes are coloured dark green in the image. First, dihydroxyacetone phosphate (or glycerone phosphate) from glycolysis is used by the cytosolic enzyme glycerol-3-phosphate dehydrogenase [NAD(+)] to synthesize sn-glycerol 3-phosphate. Second, the mitochondrial outer membrane enzyme glycerol-3-phosphate acyltransferase esterifies an acyl-group to the sn-1 position of sn-glycerol 3-phosphate to form 1-acyl-sn-glycerol 3-phosphate (lysophosphatidic acid or LPA). Third, the enzyme 1-acyl-sn-glycerol-3-phosphate acyltransferase converts LPA into phosphatidic acid (PA or 1,2-diacyl-sn-glycerol 3-phosphate) by esterifying an acyl-group to the sn-2 position of the glycerol backbone. PA is then transferred to the inner mitochondrial membrane to continue cardiolipin synthesis. Fourth, magnesium-dependent phosphatidate cytidylyltransferase catalyzes the conversion of PA into CDP-diacylglycerol. Fifth, CDP-diacylglycerol--glycerol-3-phosphate 3-phosphatidyltransferase synthesizes phosphatidylglycerophosphate (PGP). Sixth, phosphatidylglycerophosphatase and protein-tyrosine phosphatase dephosphorylates PGP to form phosphatidylglycerol (PG). Last, cardiolipin synthase catalyzes the synthesis of cardiolipin by transferring a phosphatidyl group from a second CDP-diacylglycerol to PG. It requires a divalent metal cation cofactor.

References
PMID 16678169, PMID 21173190, PMID 22409430, PMID 16460752, PMID 24549054, PMID 7772607, PMID 14702039, PMID 17974005